Pathway: Biosynthesis of unsaturated fatty acids - Colwellia sp. Arc7-D
KEGG pathway cola01040
Organism: Colwellia sp. Arc7-D (Prokaryotes > Bacteria > other Gammaproteobacteria > Colwellia)
The steps and any description are KEGG's general ones. This genome's genes are matched to them by orthology.
Only part of this genome's gene assignments is listed here.
Class: Metabolism > Lipid metabolism

[Reactions]
- Palmitoyl-CoA => Hexadecanoic acid. Palmitoyl-CoA + H2O <=> CoA + Hexadecanoic acid (R01274, EC 3.1.2.2, 3.1.2.20, 3.1.2.-). Catalysed by acyl-CoA thioesterase I: DBO93_05970; acyl-CoA thioesterase II: tesB (DBO93_17905).
- Stearoyl-CoA => Oleoyl-CoA. Stearoyl-CoA + 2 Ferrocytochrome b5 + Oxygen + 2 H+ <=> Oleoyl-CoA + 2 Ferricytochrome b5 + 2 H2O (R02222, EC 1.14.19.1). Catalysed by stearoyl-CoA desaturase (Delta-9 desaturase): DBO93_02330.
- Palmitoyl-CoA => Palmitoleoyl-CoA. Palmitoyl-CoA + 2 Ferrocytochrome b5 + Oxygen + 2 H+ <=> Palmitoleoyl-CoA + 2 Ferricytochrome b5 + 2 H2O (R12173, EC 1.14.19.1). Catalysed by stearoyl-CoA desaturase (Delta-9 desaturase): DBO93_02330.
